Pathway: Monobactam biosynthesis - Listeria monocytogenes WSLC1042 (serotype 4b)
KEGG pathway lmox00261
Organism: Listeria monocytogenes WSLC1042 (serotype 4b) (Prokaryotes > Bacteria > Bacilli > Listeria)
Derived from the reference map by orthology, which does not show that the pathway is active here.
Class: Metabolism > Biosynthesis of other secondary metabolites

Monobactams are beta-lactam antibiotics containing a monocyclic beta-lactam nucleus, which is structurally different from penicillin and cephalosporin core structures with another fused ring. This diagram shows biosynthesis of nocardicin A, a naturally occurring monobactam, via the pentapeptide formed by condensation of L-4-hydroxyphenylglycine (L-pHPG), L-arginine and L-serine. Other naturally occurring monobactams are also shown but the biosynthetic pathway is not yet fully characterized. Sulfazecin and other 3-aminomonobactamic acid derivatives are derived from serine or threonine, and tabtoxinine-beta-lactam is a phytotoxin. Aztreonam, a synthetic monobactam originally isolated as SQ 26,180 from Chromobacterium violaceum, is the first clinically used monobactam.

## Reactions
* L-Aspartate => 4-Phospho-L-aspartate. ATP + L-Aspartate <=> ADP + 4-Phospho-L-aspartate (R00480, EC 2.7.2.4). Catalysed by aspartate kinase: AX24_03560, AX24_04665, AX24_09765.
* Pyruvate + L-Aspartate 4-semialdehyde => (2S,4S)-4-Hydroxy-2,3,4,5-tetrahydrodipicolinate. L-Aspartate 4-semialdehyde + Pyruvate <=> (2S,4S)-4-Hydroxy-2,3,4,5-tetrahydrodipicolinate + H2O (R10147, EC 4.3.3.7). Catalysed by 4-hydroxy-tetrahydrodipicolinate synthase: AX24_04660.
* (2S,4S)-4-Hydroxy-2,3,4,5-tetrahydrodipicolinate => 2,3,4,5-Tetrahydrodipicolinate. 2,3,4,5-Tetrahydrodipicolinate + NAD+ + H2O <=> (2S,4S)-4-Hydroxy-2,3,4,5-tetrahydrodipicolinate + NADH + H+ (R04198, EC 1.17.1.8). Catalysed by 4-hydroxy-tetrahydrodipicolinate reductase: AX24_07310.
* (2S,4S)-4-Hydroxy-2,3,4,5-tetrahydrodipicolinate => 2,3,4,5-Tetrahydrodipicolinate. 2,3,4,5-Tetrahydrodipicolinate + NADP+ + H2O <=> (2S,4S)-4-Hydroxy-2,3,4,5-tetrahydrodipicolinate + NADPH + H+ (R04199, EC 1.17.1.8). Catalysed by 4-hydroxy-tetrahydrodipicolinate reductase: AX24_07310.

## Other genes on the map
* AX24_04670: aspartate-semialdehyde dehydrogenase [K00133; EC 1.2.1.11]

## Compounds on the reference map, across all species
S-Adenosyl-L-methionine; Pyruvate; L-Aspartate; Sulfate; L-Arginine; L-Serine; L-Tyrosine; L-Threonine; Adenylyl sulfate; L-Aspartate 4-semialdehyde; Isonocardicin A; 3-(4-Hydroxyphenyl)pyruvate; Nocardicin E; Nocardicin A; 4-Phospho-L-aspartate; (S)-4-Hydroxymandelate; 4-Hydroxyphenylglyoxylate; 2,3,4,5-Tetrahydrodipicolinate; N-Acetyl-L-2-amino-6-oxopimelate; L-4-Hydroxyphenylglycine; SQ 26180; Nocardicin C; Isonocardicin C; Nocardicin G; (2S,4S)-4-Hydroxy-2,3,4,5-tetrahydrodipicolinate; C20911; C20912; C20913; C20914; C20915; C20916; Tabtoxin; Tabtoxinine-beta-lactam; Isotabtoxin; Tabtoxinine-delta-lactam; N1-Acetyl-tabtoxinine-beta-lactam; Sulfazecin; MM 42842; 3alpha-Hydroxy-3-aminoacylmonobactamic acid

## Related pathways
* Alanine, aspartate and glutamate metabolism; Glycine, serine and threonine metabolism; Lysine biosynthesis; Phenylalanine, tyrosine and tryptophan biosynthesis
